iCN718 strain model 1455315.5: Lysine degradation
Organism: Acinetobacter baumannii strain 1455315.5
5 reactions and 4 genes.

reaction | equation | compartment | EC | gene rule | PMID
OGDE1 | 2 Oxoadipate + Lipoamide C8H15NOS2 => S-Glutaryldihydrolipoamide + CO2 | cytosol | - | ABAYE0780 | -
GLCOASYNT: Glutaryl CoAdihydrolipoamide S succinyltransferase | S-Glutaryldihydrolipoamide + CoA <=> Dihydrolipoamide C8H17NOS2 + Glutaryl-CoA mitochondria | cytosol | 2.3.1.61 | ABAYE0781 | -
GCDH | Glutaryl-CoA mitochondria <=> Crotonoyl-CoA + CO2 | cytosol | - | ABAYE3097 | -
ABSD | L-Lysine + NADPH + O2 <=> NADP+ + Nhlys | cytosol | - | ABAYE1094 | -
ALDH_1 | H2O + (S)-Methylmalonate semialdehyde + NAD+ <=> 2 H+ + Methylmalonate + NADH | cytosol | - | - | -